Phenylalanine, tyrosine and tryptophan biosynthesis in Synechococcus sp. (strain CC9605)
Subsystem of Path2Models BMID000000140569, a genome-scale metabolic model of Synechococcus sp. (strain CC9605). It holds 30 reactions and 37 genes.
The model assigns no subsystems; reactions are grouped by the KEGG pathway of their KEGG reaction, so a group may be only a fragment of its pathway. Arrows are two-way because the pipeline did not curate directions.

1. L-serine hydro-lyase [adding 1-C-(indol-3-yl)glycerol 3-phosphate; L-tryptophan and glyceraldehyde-3-phosphate-forming] (MNXR5139_i), EC 4.2.1.20
   H2O + D-glyceraldehyde 3-phosphate + L-tryptophan zwitterion <=> L-serine + (1S,2R)-1-C-(indol-3-yl)glycerol 3-phosphate(2-)  (intracellular)
   Genes: Syncc9605_0990 or Syncc9605_2418 or MetaCyc_GJ7R_1025_MONOMER or MetaCyc_GJ7R_2477_MONOMER

2. (1S,2R)-1-C-(indol-3-yl)glycerol 3-phosphate D-glyceraldehyde-3-phosphate-lyase (MNXR5141_i), EC 4.1.2.8, 4.2.1.20
   indole + D-glyceraldehyde 3-phosphate <=> (1S,2R)-1-C-(indol-3-yl)glycerol 3-phosphate(2-)  (intracellular)
   Genes: Syncc9605_0990 or MetaCyc_GJ7R_1025_MONOMER or MetaCyc_GJ7R_2477_MONOMER

3. 1-(2-Carboxyphenylamino)-1-deoxy-D-ribulose-5-phosphate carboxy-lyase(cyclizing) (MNXR3091_i), EC 4.1.1.48
   H(+) + 1-(2-carboxylatophenylamino)-1-deoxy-D-ribulose 5-phosphate(3-) <=> CO(2) + H2O + (1S,2R)-1-C-(indol-3-yl)glycerol 3-phosphate(2-)  (intracellular)
   Genes: Syncc9605_0870 or MetaCyc_GJ7R_903_MONOMER

4. prephenate hydro-lyase (decarboxylating; phenylpyruvate-forming) (MNXR4404_i), EC 1.3.1.12, 4.2.1.51, 4.2.1.91
   H(+) + prephenate <=> CO(2) + H2O + keto-phenylpyruvate  (intracellular)
   Genes: Syncc9605_0316 or MetaCyc_GJ7R_324_MONOMER

5. L-arogenate hydro-lyase (decarboxylating; L-phenylalanine-forming) (MNXR8552_i), EC 4.2.1.51, 4.2.1.91
   H(+) + L-arogenate(1-) <=> CO(2) + H2O + L-phenylalanine  (intracellular)
   Genes: Syncc9605_0316

6. L-arogenate:NADP+ oxidoreductase (MNXR8606_i), EC 1.3.1.43, 1.3.1.78, 1.3.1.79
   CO(2) + NADPH + L-tyrosine zwitterion <=> NADP(+) + L-arogenate(1-)  (intracellular)
   Genes: Syncc9605_0385 or MetaCyc_GJ7R_397_MONOMER

7. L-arogenate:NAD+ oxidoreductase (MNXR7251_i), EC 1.3.1.43, 1.3.1.79
   NADH(2-) + CO(2) + L-tyrosine zwitterion <=> L-arogenate(1-) + NAD(+)  (intracellular)
   Genes: Syncc9605_0385

8. L-arogenate:2-oxoglutarate aminotransferase (MNXR33976_i), EC 2.6.1.79
   2-oxoglutarate + L-arogenate(1-) <=> prephenate + L-glutamate  (intracellular)
   Genes: MetaCyc_GJ7R_1332_MONOMER

9. L-tyrosine:2-oxoglutarate aminotransferase (MNXR32524_i), EC 2.6.1.1, 2.6.1.5, 2.6.1.57, 2.6.1.9
   2-oxoglutarate + L-tyrosine zwitterion <=> 3-(4-hydroxyphenyl)pyruvate + L-glutamate  (intracellular)
   Genes: Syncc9605_1295 or Syncc9605_2450

10. L-Tyrosine:oxygen oxidoreductase (deaminating) (MNXR14134_i), EC 1.4.3.2
   H(+) + H2O + dioxygen + L-tyrosine zwitterion <=> H(+) + NH4(+) + 3-(4-hydroxyphenyl)pyruvate + hydrogen peroxide  (intracellular)
   Genes: Syncc9605_1295 or Syncc9605_2450

11. L-tyrosine:pyruvate aminotransferase (MNXR18726_i), EC 2.6.1.58
   pyruvate + L-tyrosine zwitterion <=> 3-(4-hydroxyphenyl)pyruvate + L-alanine zwitterion  (intracellular)
   Genes: Syncc9605_1295 or Syncc9605_2450

12. L-phenylalanine:pyruvate aminotransferase (MNXR8072_i), EC 2.6.1.58
   pyruvate + L-phenylalanine <=> keto-phenylpyruvate + L-alanine zwitterion  (intracellular)
   Genes: Syncc9605_1295 or Syncc9605_2450

13. L-Phenylalanine:2-oxoglutarate aminotransferase (MNXR32168_i), EC 2.6.1.1, 2.6.1.24, 2.6.1.42, 2.6.1.5, 2.6.1.57, 2.6.1.58, 2.6.1.60, 2.6.1.7, 2.6.1.9
   2-oxoglutarate + L-phenylalanine <=> keto-phenylpyruvate + L-glutamate  (intracellular)
   Genes: Syncc9605_2450 or Syncc9605_1295 or MetaCyc_GJ7R_1332_MONOMER

14. Chorismate pyruvate-lyase (amino-accepting) (MNXR32743_i), EC 4.1.3.27
   H(+) + anthranilate + pyruvate + L-glutamate <=> chorismate(2-) + L-glutamine zwitterion  (intracellular)
   Genes: Syncc9605_0398 or MetaCyc_GJ7R_411_MONOMER or MetaCyc_GJ7R_2505_MONOMER or MetaCyc_GJ7R_2664_MONOMER

15. 5-O-(1-Carboxyvinyl)-3-phosphoshikimate phosphate-lyase (chorismate-forming) (MNXR1160_i), EC 4.2.3.5
   chorismate(2-) + phosphate <=> 5-O-(1-carboxylatovinyl)-3-phosphonatoshikimate  (intracellular)
   Genes: Syncc9605_0304 or MetaCyc_GJ7R_312_MONOMER

16. Phosphoenolpyruvate:3-phosphoshikimate 5-O-(1-carboxyvinyl)-transferase (MNXR4464_i), EC 2.5.1.19
   3-phosphoshikimate + phosphoenolpyruvate <=> 5-O-(1-carboxylatovinyl)-3-phosphonatoshikimate + phosphate  (intracellular)
   Genes: Syncc9605_1131 or MetaCyc_GJ7R_1166_MONOMER

17. chorismate pyruvate-lyase (amino-accepting; anthranilate-forming) (MNXR729_i), EC 4.1.3.27
   H(+) + anthranilate + H2O + pyruvate <=> NH4(+) + chorismate(2-)  (intracellular)
   Genes: Syncc9605_0398

18. Chorismate pyruvatemutase (MNXR1159_i), EC 5.4.99.5
   chorismate(2-) <=> prephenate  (intracellular)
   Genes: Syncc9605_0582 or MetaCyc_GJ7R_607_MONOMER

19. L-phenylalanine:NAD+ oxidoreductase (deaminating) (MNXR7121_i), EC 1.4.1.20, 1.4.1.9
   H2O + NAD(+) + L-phenylalanine <=> H(+) + NADH(2-) + NH4(+) + keto-phenylpyruvate  (intracellular)
   Genes: Syncc9605_1295 or Syncc9605_2450

20. shikimate:NAD+ 3-oxidoreductase (MNXR56274_i), EC 1.1.1.-, 1.1.1.25, 1.1.1.282
   H(+) + NADH(2-) + 3-Dehydroshikimate <=> shikimate + NAD(+)  (intracellular)
   Genes: Syncc9605_2675

21. ATP:shikimate 3-phosphotransferase (MNXR4842_i), EC 2.7.1.71
   H(+) + 3-phosphoshikimate + ADP <=> ATP + shikimate  (intracellular)
   Genes: Syncc9605_2345 or MetaCyc_GJ7R_2403_MONOMER

22. Shikimate:NADP+ 3-oxidoreductase (MNXR55917_i), EC 1.1.1.25, 1.1.1.282
   H(+) + NADPH + 3-Dehydroshikimate <=> NADP(+) + shikimate  (intracellular)
   Genes: Syncc9605_2675 or MetaCyc_GJ7R_2736_MONOMER

23. Shikimate:pyrroloquinoline-quinone 3-oxidoreductase (MNXR59365_i), EC 1.1.5.8, 1.1.99.25
   3-Dehydroshikimate + pyrroloquinoline quinol(3-) <=> pyrroloquinoline quinone + shikimate  (intracellular)
   Genes: Syncc9605_2675

24. L-Phenylalanine:oxygen oxidoreductase (deaminating) (MNXR10200_i), EC 1.4.3.2
   H2O + dioxygen + L-phenylalanine <=> NH4(+) + keto-phenylpyruvate + hydrogen peroxide  (intracellular)
   Genes: Syncc9605_1295 or Syncc9605_2450

25. L-serine hydro-lyase (adding indole; L-tryptophan-forming) (MNXR5140_i), EC 4.2.1.122, 4.2.1.20
   H2O + L-tryptophan zwitterion <=> indole + L-serine  (intracellular)
   Genes: Syncc9605_2418 or Syncc9605_0990 or MetaCyc_GJ7R_1025_MONOMER or MetaCyc_GJ7R_2477_MONOMER

26. Phosphoenolpyruvate:D-erythrose-4-phosphate C-(1-carboxyvinyl)transferase (phosphate hydrolysing, 2-carboxy-2-oxoethyl-forming) (MNXR1486_i), EC 2.5.1.54, 4.1.2.15
   H2O + D-erythrose 4-phosphate(2-) + phosphoenolpyruvate <=> 7-phospho-2-dehydro-3-deoxy-D-arabino-heptonate + phosphate  (intracellular)
   Genes: Syncc9605_2666 or MetaCyc_GJ7R_2727_MONOMER

27. 2-Dehydro-3-deoxy-D-arabino-heptonate 7-phosphate phosphate-lyase (cyclyzing) (MNXR1594_i), EC 4.2.3.4, 4.6.1.3
   (-)-3-dehydroquinate + phosphate <=> 7-phospho-2-dehydro-3-deoxy-D-arabino-heptonate  (intracellular)
   Genes: Syncc9605_1450 or MetaCyc_GJ7R_1490_MONOMER

28. N-(5-Phospho-D-ribosyl)anthranilate:pyrophosphate phosphoribosyl-transferase (MNXR55047_i), EC 2.4.2.18
   anthranilate + 5-phosphoribosyl diphosphate <=> diphosphate(3-) + N-(5-phosphonato-beta-D-ribosyl)anthranilate  (intracellular)
   Genes: Syncc9605_1151 or MetaCyc_GJ7R_1187_MONOMER

29. N-(5-Phospho-beta-D-ribosyl)anthranilate ketol-isomerase (MNXR4422_i), EC 5.3.1.24
   N-(5-phosphonato-beta-D-ribosyl)anthranilate <=> 1-(2-carboxylatophenylamino)-1-deoxy-D-ribulose 5-phosphate(3-)  (intracellular)
   Genes: Syncc9605_0733 or MetaCyc_GJ7R_761_MONOMER

30. 3-Dehydroquinate hydro-lyase (MNXR55233_i), EC 4.2.1.10
   H2O + 3-Dehydroshikimate <=> (-)-3-dehydroquinate  (intracellular)
   Genes: Syncc9605_0502 or MetaCyc_GJ7R_526_MONOMER